ah1.chip10.200301_constrained (YahyaFarooqi/AntiGEM): Glycolysis / Gluconeogenesis
Organism: Bacillus subtilis subsp. subtilis str. 168
10 reactions and 14 genes.
The model file names no subsystems; reactions are grouped by the subsystem or pathway that their identifiers have in BiGG, VMH, KEGG or MetaCyc, so a group may be only a fragment of its pathway.

- D-Glucose 6-phosphate -> D-Fructose 6-phosphate in the cytosol. Glucose-6-phosphate isomerase (EC 5.3.1.9), encoded by pgi. MetaNetX MNXR102535.
- ATP + D-Fructose 6-phosphate -> ADP + D-Fructose 1,6-bisphosphate + H+ in the cytosol. Phosphofructokinase (EC 2.7.1.11), encoded by pfkA. Rhea 16111, 16109; MetaNetX MNXR102507.
- D-Fructose 1,6-bisphosphate -> Dihydroxyacetone phosphate + Glyceraldehyde 3-phosphate in the cytosol. Fructose-bisphosphate aldolase (EC 4.1.2.13), encoded by iolJ or fbaA. Rhea 14729, 14732; KEGG R01068; MetaNetX MNXR99459.
- Dihydroxyacetone phosphate -> Glyceraldehyde 3-phosphate in the cytosol. Triose-phosphate isomerase (EC 5.3.1.1), encoded by tpiA. Rhea 18587, 18588; KEGG R01015; MetaNetX MNXR104918.
- Glyceraldehyde 3-phosphate + Nicotinamide adenine dinucleotide + Phosphate -> 3-Phospho-D-glyceroyl phosphate + H+ + Nicotinamide adenine dinucleotide - reduced in the cytosol. Glyceraldehyde-3-phosphate dehydrogenase (EC 1.2.1.12, 1.2.1.59), encoded by gapA. Rhea 10303, 10300; KEGG R01061; MetaNetX MNXR100040.
- 3-Phospho-D-glyceroyl phosphate + ADP -> 3-Phospho-D-glycerate + ATP in the cytosol. Phosphoglycerate kinase (EC 2.7.2.3), encoded by pgk. Rhea 14801, 14804; KEGG R01512; MetaNetX MNXR102538.
- 3-Phospho-D-glycerate -> D-Glycerate 2-phosphate in the cytosol. Phosphoglycerate mutase (EC 5.4.2.1, 5.4.2.11, 5.4.2.12), encoded by pgm. Rhea 15902, 15903; KEGG R01518; MetaNetX MNXR102547.
- D-Glycerate 2-phosphate -> H2O + Phosphoenolpyruvate in the cytosol. Enolase (EC 4.2.1.11), encoded by eno. Rhea 10166, 10165; KEGG R00658; MetaNetX MNXR97932.
- ADP + H+ + Phosphoenolpyruvate -> ATP + Pyruvate in the cytosol. Pyruvate kinase (EC 2.7.1.40), encoded by pyk. Rhea 18160, 18159; KEGG R00200; MetaNetX MNXR103371.
- Coenzyme A + Nicotinamide adenine dinucleotide + Pyruvate -> Acetyl-CoA + CO2 + Nicotinamide adenine dinucleotide - reduced in the cytosol. Pyruvate dehydrogenase (EC 1.8.1.4, 1.2.1.51, 1.2.4.1, 2.3.1.12), encoded by pdhA and pdhB and pdhC and pdhD. Rhea 28043, 28045; KEGG R00209; MetaNetX MNXR102425.

Genes: iolJ, fbaA, gapA, eno, pgi, pyk, tpiA, pdhA, pdhB, pdhC, pdhD, pfkA, pgk, pgm